Peptidoglycan biosynthesis in Gloeobacter violaceus PCC 7421
Subsystem of KBase model GCF_000011385.1, a genome-scale metabolic model of Gloeobacter violaceus PCC 7421. It holds 7 reactions and 5 genes.
The model file names no subsystems; reactions are grouped by the subsystem or pathway that their identifiers have in BiGG, VMH, KEGG or MetaCyc, so a group may be only a fragment of its pathway.

reaction | equation | compartment | EC | gene rule | PMID
rxn03901_c0: Undecaprenyl-diphosphate phosphohydrolase | H2O + Bactoprenyl diphosphate => Phosphate + 2 H+ + Undecaprenylphosphate | cytosol | 3.6.1.27 | glr3281 | -
rxn03903_c0: UDPMurAc(oyl-L-Ala-D-gamma-Glu-L-Lys-D-Ala-D-Ala):undecaprenyl-phosphate phospho-N-acetylmuramoyl-pentapeptide-transferase | Undecaprenylphosphate + UDPMurAc(oyl-L-Ala-D-gamma-Glu-L-Lys-D-Ala-D-Ala) <=> UMP + MurAc(oyl-L-Ala-D-gamma-Glu-L-Lys-D-Ala-D-Ala)-diphospho- undecaprenol | cytosol | 2.7.8.13 | gll3738 | -
rxn03904_c0: UDP-N-acetylmuramoyl-L-alanyl-gamma-D-glutamyl-meso-2,6-diaminopimeloyl-D-alanyl-D-alanine:undecaprenyl-phosphate phospho-N-acetylmuramoyl-pentapeptide-transferase | Undecaprenylphosphate + UDP-N-acetylmuramoyl-L-alanyl-D-glutamyl-6-carboxy-L-lysyl-D-alanyl- D-alanine <=> UMP + Undecaprenyl-diphospho-N-acetylmuramoyl-L-alanyl-D-glutamyl-meso-2-6-diaminopimeloyl-D-alanyl-D-alanine | cytosol | 2.7.8.13 | gll3738 | -
rxn03408_c0: UDP-N-acetyl-D-glucosamine:undecaprenyl-diphospho-N-acetylmuramoyl-L-alanyl-gamma-D-glutamyl-meso-2,6-diaminopimeloyl-D-alanyl-D-alanine 4-beta-N-acetylglucosaminlytransferase | UDP-N-acetylglucosamine + Undecaprenyl-diphospho-N-acetylmuramoyl-L-alanyl-D-glutamyl-meso-2-6-diaminopimeloyl-D-alanyl-D-alanine <=> UDP + Undecaprenyl-diphospho-N-acetylmuramoyl--N-acetylglucosamine-L-ala-D-glu-meso-2-6-diaminopimeloyl-D-ala-D-ala | cytosol | 2.4.1.227 | gll1671 | -
rxn03409_c0: Undecaprenyl-diphospho-N-acetylmuramoyl-(N-acetylglucosamine)- | ATP + NH3 + Undecaprenyl-diphospho-N-acetylmuramoyl--N-acetylglucosamine-L-ala-D-glu-meso-2-6-diaminopimeloyl-D-ala-D-ala => ADP + Phosphate + H+ + Undecaprenyl-diphospho-N-acetylmuramoyl-(N-acetylglucosamine)-L-alanyl-D-glutaminyl-meso-2,6-diaminopimeloyl-D-alanyl-D-alanine | cytosol | 6.3.1.2 | gvip146 and gll2499 | -
rxn03933_c0: UDP-N-acetyl-D-glucosamine:N-acetyl-alpha-D-muramyl(oyl-L-Ala-gamma-D-Glu-L-Lys-D-Ala-D-Ala)-diphosphoundecaprenol 4-beta-N-acetylglucosaminlytransferase | UDP-N-acetylglucosamine + MurAc(oyl-L-Ala-D-gamma-Glu-L-Lys-D-Ala-D-Ala)-diphospho- undecaprenol <=> UDP + Undecaprenyl-diphospho-N-acetylmuramoyl-(N-acetylglucosamine)-L-alanyl-gamma-D-glutamyl-L-lysyl-D-alanyl-D-alanine | cytosol | 2.4.1.227 | gll1671 | -
rxn03407_c0: Undecaprenyl-diphospho-N-acetylmuramoyl-(N-acetylglucosamine)-L-alanyl-gamma-D-glutamyl-L-lysyl-D-alanyl-D-alanine:ammonia ligase (ADP-forming) | ATP + NH3 + Undecaprenyl-diphospho-N-acetylmuramoyl-(N-acetylglucosamine)-L-alanyl-gamma-D-glutamyl-L-lysyl-D-alanyl-D-alanine => ADP + Phosphate + H+ + Undecaprenyl-diphospho-N-acetylmuramoyl-(N-acetylglucosamine)-L-alanyl-D-isoglutaminyl-L-lysyl-D-alanyl-D-alanine | cytosol | 6.3.5.- | gvip146 and gll2499 | -